Pathway: Microbial metabolism in diverse environments - Methylovorus glucosotrophus
KEGG pathway mei01120
Organism: Methylovorus glucosotrophus (Prokaryotes > Bacteria > Betaproteobacteria > Methylovorus)
Projected from a reference pathway through KEGG orthologs, so not all of it need apply to this organism.
Class: Pathway map

[Pentose phosphate pathway (Pentose phosphate cycle) (module M00004, complete in this genome)]
Step 1: beta-D-Glucose 6-phosphate <=> D-Glucono-1,5-lactone 6-phosphate. beta-D-Glucose 6-phosphate + NADP+ <=> D-Glucono-1,5-lactone 6-phosphate + NADPH + H+ (R02736, EC 1.1.1.363, 1.1.1.49). Catalysed by glucose-6-phosphate 1-dehydrogenase: Msip34_1093. Alternatively: beta-D-Glucose 6-phosphate + NAD+ <=> D-Glucono-1,5-lactone 6-phosphate + NADH + H+ (R10907, EC 1.1.1.363). Catalysed by glucose-6-phosphate 1-dehydrogenase: Msip34_1093.
Step 2: D-Glucono-1,5-lactone 6-phosphate <=> 6-Phospho-D-gluconate. D-Glucono-1,5-lactone 6-phosphate + H2O <=> 6-Phospho-D-gluconate (R02035, EC 3.1.1.31). Catalysed by 6-phosphogluconolactonase: Msip34_1095.
Step 3: 6-Phospho-D-gluconate <=> D-Ribulose 5-phosphate. 6-Phospho-D-gluconate + NADP+ <=> D-Ribulose 5-phosphate + CO2 + NADPH + H+ (R01528, EC 1.1.1.44). Catalysed by 6-phosphogluconate dehydrogenase: Msip34_1094. Alternatively: 6-Phospho-D-gluconate + NAD+ <=> D-Ribulose 5-phosphate + CO2 + NADH + H+ (R10221, EC 1.1.1.343). Catalysed by 6-phosphogluconate dehydrogenase: Msip34_1094.
Step 4: D-Ribulose 5-phosphate <=> D-Xylulose 5-phosphate (R01529, EC 5.1.3.1). Catalysed by ribulose-phosphate 3-epimerase: Msip34_2516.
Step 5: From the product of step 3: D-Ribulose 5-phosphate <=> D-Ribose 5-phosphate. D-Ribose 5-phosphate <=> D-Ribulose 5-phosphate (R01056, EC 5.3.1.6). Catalysed by ribose 5-phosphate isomerase A: Msip34_0164, Msip34_1138.
Step 6: D-Ribose 5-phosphate + D-Xylulose 5-phosphate <=> Sedoheptulose 7-phosphate + D-Glyceraldehyde 3-phosphate. Sedoheptulose 7-phosphate + D-Glyceraldehyde 3-phosphate <=> D-Ribose 5-phosphate + D-Xylulose 5-phosphate (R01641, EC 2.2.1.1). Catalysed by transketolase: Msip34_0483.
Step 7: Sedoheptulose 7-phosphate + D-Glyceraldehyde 3-phosphate <=> D-Erythrose 4-phosphate + D-Fructose 6-phosphate (R08575, EC 2.2.1.2). Catalysed by transaldolase: Msip34_1499.
Step 8: D-Erythrose 4-phosphate + D-Xylulose 5-phosphate <=> D-Fructose 6-phosphate + D-Glyceraldehyde 3-phosphate. D-Fructose 6-phosphate + D-Glyceraldehyde 3-phosphate <=> D-Erythrose 4-phosphate + D-Xylulose 5-phosphate (R01067, EC 2.2.1.1). Catalysed by transketolase: Msip34_0483.
Step 9: D-Fructose 6-phosphate <=> alpha-D-Glucose 6-phosphate. alpha-D-Glucose 6-phosphate <=> D-Fructose 6-phosphate (R13199, EC 5.3.1.9). Catalysed by glucose-6-phosphate isomerase: Msip34_1269.
Step 10: alpha-D-Glucose 6-phosphate <=> beta-D-Glucose 6-phosphate (R02739, EC 5.1.3.15, 5.3.1.9). Catalysed by glucose-6-phosphate 1-epimerase: Msip34_0373; glucose-6-phosphate isomerase: Msip34_1269.

[Entner-Doudoroff pathway, glucose-6P => glyceraldehyde-3P + pyruvate (module M00008, complete in this genome)]
Step 1: beta-D-Glucose 6-phosphate <=> D-Glucono-1,5-lactone 6-phosphate. Reaction R02736 (Msip34_1093), as in step 1 of module M00004.
Step 2: D-Glucono-1,5-lactone 6-phosphate <=> 6-Phospho-D-gluconate. Reaction R02035 (Msip34_1095), as in step 2 of module M00004.
Step 3: 6-Phospho-D-gluconate <=> 2-Dehydro-3-deoxy-6-phospho-D-gluconate. 6-Phospho-D-gluconate <=> 2-Dehydro-3-deoxy-6-phospho-D-gluconate + H2O (R02036, EC 4.2.1.12). Catalysed by phosphogluconate dehydratase: Msip34_1897.
Step 4: 2-Dehydro-3-deoxy-6-phospho-D-gluconate <=> D-Glyceraldehyde 3-phosphate + Pyruvate (R05605, EC 4.1.2.14). Catalysed by 2-dehydro-3-deoxyphosphogluconate aldolase / (4S)-4-hydroxy-2-oxoglutarate aldolase: Msip34_1896.

[Assimilatory nitrate reduction, nitrate => ammonia (module M00531, complete in this genome)]
Step 1: Nitrate <=> Nitrite. Nitrite + Acceptor + H2O <=> Nitrate + Reduced acceptor (R00798, EC 1.7.99.-). Catalysed by assimilatory nitrate reductase catalytic subunit: Msip34_0344.
Step 2: Nitrite <=> Ammonia. Ammonia + 3 NAD+ + 2 H2O <=> Nitrite + 3 NADH + 3 H+ (R00787, EC 1.7.1.4). Catalysed by nitrite reductase [NAD(P)H] small subunit: Msip34_0345; nitrite reductase [NAD(P)H] large subunit: Msip34_0348. Alternatively: Ammonia + 3 NADP+ + 2 H2O <=> Nitrite + 3 NADPH + 3 H+ (R00789, EC 1.7.1.4). Catalysed by nitrite reductase [NAD(P)H] small subunit: Msip34_0345; nitrite reductase [NAD(P)H] large subunit: Msip34_0348.

[Pentose phosphate pathway, archaea, fructose-6P => ribose-5P (module M00580, complete in this genome)]
Step 1: D-Fructose 6-phosphate <=> D-arabino-Hex-3-ulose 6-phosphate. D-arabino-Hex-3-ulose 6-phosphate <=> D-Fructose 6-phosphate (R05339, EC 5.3.1.27). Catalysed by 6-phospho-3-hexuloisomerase: Msip34_1497.
Step 2: D-arabino-Hex-3-ulose 6-phosphate <=> D-Ribulose 5-phosphate. D-Ribulose 5-phosphate + Formaldehyde <=> D-arabino-Hex-3-ulose 6-phosphate (R05338, EC 4.1.2.43). Catalysed by 3-hexulose-6-phosphate synthase: Msip34_0268.
Step 3: D-Ribulose 5-phosphate <=> D-Ribose 5-phosphate. Reaction R01056 (Msip34_0164, Msip34_1138), as in step 5 of module M00004.

[Reductive pentose phosphate cycle (Calvin cycle) (module M00165, partly present)]
Step 1: CO2 + D-Ribulose 1,5-bisphosphate <=> 3-Phospho-D-glycerate. Reaction R00024. No gene is listed for this step.
Step 2: 3-Phospho-D-glycerate <=> 3-Phospho-D-glyceroyl phosphate. ATP + 3-Phospho-D-glycerate <=> ADP + 3-Phospho-D-glyceroyl phosphate (R01512, EC 2.7.2.3). Catalysed by phosphoglycerate kinase: Msip34_0485.
Step 3: 3-Phospho-D-glyceroyl phosphate <=> D-Glyceraldehyde 3-phosphate. D-Glyceraldehyde 3-phosphate + Orthophosphate + NAD+ <=> 3-Phospho-D-glyceroyl phosphate + NADH + H+ (R01061, EC 1.2.1.12). Catalysed by glyceraldehyde 3-phosphate dehydrogenase (phosphorylating): Msip34_0484, Msip34_0636.
Step 4: D-Glyceraldehyde 3-phosphate <=> Glycerone phosphate (R01015, EC 5.3.1.1). Catalysed by triosephosphate isomerase (TIM): Msip34_0669.
Step 5: D-Glyceraldehyde 3-phosphate + Glycerone phosphate <=> D-Fructose 1,6-bisphosphate. D-Fructose 1,6-bisphosphate <=> Glycerone phosphate + D-Glyceraldehyde 3-phosphate (R01068, EC 4.1.2.13). Catalysed by fructose-bisphosphate aldolase, class II: Msip34_0487.
Step 6: D-Fructose 1,6-bisphosphate <=> D-Fructose 6-phosphate. Reaction R00762. No gene is listed for this step.
Step 7: D-Fructose 6-phosphate + D-Glyceraldehyde 3-phosphate <=> D-Erythrose 4-phosphate + D-Xylulose 5-phosphate. Reaction R01067 (Msip34_0483), as in step 8 of module M00004.
Step 8: D-Erythrose 4-phosphate + Glycerone phosphate <=> Sedoheptulose 1,7-bisphosphate. Sedoheptulose 1,7-bisphosphate <=> Glycerone phosphate + D-Erythrose 4-phosphate (R01829, EC 4.1.2.13). Catalysed by fructose-bisphosphate aldolase, class II: Msip34_0487.
Step 9: From the product of step 7: D-Erythrose 4-phosphate + D-Fructose 6-phosphate <=> Sedoheptulose 7-phosphate + D-Glyceraldehyde 3-phosphate. Reaction R08575 (Msip34_1499), as in step 7 of module M00004.
Step 10: From the product of step 8: Sedoheptulose 1,7-bisphosphate <=> Sedoheptulose 7-phosphate. Reaction R01845. No gene is listed for this step.
Step 11: Sedoheptulose 7-phosphate + D-Glyceraldehyde 3-phosphate <=> D-Ribose 5-phosphate + D-Xylulose 5-phosphate. Reaction R01641 (Msip34_0483), as in step 6 of module M00004.
Step 12: D-Ribose 5-phosphate <=> D-Ribulose 5-phosphate. Reaction R01056 (Msip34_0164, Msip34_1138), as in step 5 of module M00004.
Step 13: From the product of step 11: D-Xylulose 5-phosphate <=> D-Ribulose 5-phosphate. Reaction R01529 (Msip34_2516), as in step 4 of module M00004.
Step 14: D-Ribulose 5-phosphate <=> D-Ribulose 1,5-bisphosphate. Reaction R01523. No gene is listed for this step.

[Reductive citrate cycle (Arnon-Buchanan cycle) (module M00173, partly present)]
Step 1: Acetyl-CoA <=> Pyruvate. Reaction R01196 or R10866. No gene is listed for this step.
Step 2: Pyruvate <=> Phosphoenolpyruvate. ATP + Pyruvate + H2O <=> AMP + Phosphoenolpyruvate + Orthophosphate (R00199, EC 2.7.9.2). Catalysed by pyruvate, water dikinase: Msip34_2218.
Step 3: Phosphoenolpyruvate <=> Oxaloacetate. Orthophosphate + Oxaloacetate <=> H2O + Phosphoenolpyruvate + CO2 (R00345, EC 4.1.1.31). Catalysed by phosphoenolpyruvate carboxylase: Msip34_1435.
Alternative to steps 2-3: Pyruvate <=> Oxaloacetate. ATP + Pyruvate + HCO3- <=> ADP + Orthophosphate + Oxaloacetate (R00344, EC 6.4.1.1). Catalysed by pyruvate carboxylase subunit A: Msip34_1392; pyruvate carboxylase subunit B: Msip34_1393.
Step 4: Oxaloacetate <=> (S)-Malate. Reaction R00342. No gene is listed for this step.
Step 5: (S)-Malate <=> Fumarate. (S)-Malate <=> Fumarate + H2O (R01082, EC 4.2.1.2). Catalysed by fumarate hydratase, class I: Msip34_0831.
Step 6: Fumarate <=> Succinate. Reaction R02164 or R00402. No gene is listed for this step.
Step 7: Succinate <=> Succinyl-CoA. ATP + Succinate + CoA <=> ADP + Orthophosphate + Succinyl-CoA (R00405, EC 6.2.1.5). Catalysed by succinyl-CoA synthetase alpha subunit: Msip34_0906; succinyl-CoA synthetase beta subunit: Msip34_0905.
Step 8: Succinyl-CoA <=> 2-Oxoglutarate. Reaction R01197. No gene is listed for this step.
Step 9: 2-Oxoglutarate <=> Isocitrate. Isocitrate + NADP+ <=> 2-Oxoglutarate + CO2 + NADPH + H+ (R00267, EC 1.1.1.42). Catalysed by isocitrate dehydrogenase: Msip34_0589.
Step 10: Isocitrate <=> cis-Aconitate. Isocitrate <=> cis-Aconitate + H2O (R01900, EC 4.2.1.3). Catalysed by aconitate hydratase 2 / 2-methylisocitrate dehydratase: Msip34_0996.
Step 11: cis-Aconitate <=> Citrate. Citrate <=> cis-Aconitate + H2O (R01325, EC 4.2.1.3). Catalysed by aconitate hydratase 2 / 2-methylisocitrate dehydratase: Msip34_0996.
Step 12: Citrate <=> (3S)-Citryl-CoA. Reaction R01322. No gene is listed for this step.
Step 13: (3S)-Citryl-CoA <=> Oxaloacetate + Acetyl-CoA. Reaction R00354. No gene is listed for this step.

[Further reactions]
Acetyl-CoA <=> Malonyl-CoA. ATP + Acetyl-CoA + HCO3- <=> ADP + Orthophosphate + Malonyl-CoA (R00742, EC 6.4.1.2). Catalysed by acetyl-CoA carboxylase, biotin carboxylase subunit: Msip34_0023; acetyl-CoA carboxylase carboxyl transferase subunit alpha: Msip34_1748; acetyl-CoA carboxylase carboxyl transferase subunit beta: Msip34_1544; acetyl-CoA carboxylase biotin carboxyl carrier protein: Msip34_0024.
2-Hydroxymuconate <=> gamma-Oxalocrotonate (R03966, EC 5.3.2.6). Catalysed by 4-oxalocrotonate tautomerase: Msip34_1004.
2-Hydroxy-5-methyl-cis,cis-muconate <=> 2-Oxo-5-methyl-cis-muconate (R05389, EC 5.3.2.6). Catalysed by 4-oxalocrotonate tautomerase: Msip34_1004.
Oxaloacetate + Acetyl-CoA <=> Citrate. Citrate + CoA <=> Acetyl-CoA + H2O + Oxaloacetate (R00351, EC 2.3.3.1). Catalysed by citrate synthase: Msip34_0064.
Isocitrate <=> Oxalosuccinate. Isocitrate + NADP+ <=> Oxalosuccinate + NADPH + H+ (R01899, EC 1.1.1.42). Catalysed by isocitrate dehydrogenase: Msip34_0589.
Oxalosuccinate <=> 2-Oxoglutarate. Oxalosuccinate <=> 2-Oxoglutarate + CO2 (R00268, EC 1.1.1.42). Catalysed by isocitrate dehydrogenase: Msip34_0589.
2-Oxoglutarate <=> L-Glutamate. L-Glutamate + NADP+ + H2O <=> 2-Oxoglutarate + Ammonia + NADPH + H+ (R00248, EC 1.4.1.13). Catalysed by glutamate synthase (NADPH) large chain: Msip34_2803; glutamate synthase (NADPH) small chain: Msip34_2804.
5-Aminopentanoate <=> 5-Oxopentanoate. 5-Aminopentanoate + 2-Oxoglutarate <=> 5-Oxopentanoate + L-Glutamate (R02274, EC 2.6.1.48). Catalysed by 4-aminobutyrate aminotransferase / (S)-3-amino-2-methylpropionate transaminase / 5-aminovalerate transaminase: Msip34_1203.
Glycine <=> L-Serine. 5,10-Methylenetetrahydrofolate + Glycine + H2O <=> Tetrahydrofolate + L-Serine (R00945, EC 2.1.2.1). Catalysed by glycine hydroxymethyltransferase: Msip34_0832.
2-Phospho-D-glycerate <=> Phosphoenolpyruvate. 2-Phospho-D-glycerate <=> Phosphoenolpyruvate + H2O (R00658, EC 4.2.1.11). Catalysed by enolase 1/2/3: Msip34_0859.
CO2 <=> Formylmethanofuran. Formylmethanofuran + 2 Oxidized ferredoxin + H2O <=> Methanofuran + 2 Reduced ferredoxin + CO2 + 2 H+ (R03015, EC 1.2.7.12). Catalysed by formylmethanofuran dehydrogenase subunit A: Msip34_1507; formylmethanofuran dehydrogenase subunit B: Msip34_1506; formylmethanofuran dehydrogenase subunit C: Msip34_1509.
Formylmethanofuran <=> 5-Formyl-5,6,7,8-tetrahydromethanopterin. Formylmethanofuran + 5,6,7,8-Tetrahydromethanopterin <=> Methanofuran + 5-Formyl-5,6,7,8-tetrahydromethanopterin (R03390, EC 2.3.1.101). Catalysed by formylmethanofuran--tetrahydromethanopterin N-formyltransferase: Msip34_1508.
5-Formyl-5,6,7,8-tetrahydromethanopterin <=> 5,10-Methenyltetrahydromethanopterin. 5,10-Methenyltetrahydromethanopterin + H2O <=> 5-Formyl-5,6,7,8-tetrahydromethanopterin + H+ (R03464, EC 3.5.4.27). Catalysed by methenyltetrahydromethanopterin cyclohydrolase: Msip34_1502.
Acetate <=> Acetyl-CoA. ATP + Acetate + CoA <=> AMP + Diphosphate + Acetyl-CoA (R00235, EC 6.2.1.1). Catalysed by acetyl-CoA synthetase: Msip34_1577.
Formate + Tetrahydrofolate <=> 10-Formyltetrahydrofolate. Tetrahydrofolate + Formate + ATP <=> ADP + Orthophosphate + 10-Formyltetrahydrofolate (R00943, EC 6.3.4.3). Catalysed by formate--tetrahydrofolate ligase: Msip34_0476.
10-Formyltetrahydrofolate <=> 5,10-Methenyltetrahydrofolate. 5,10-Methenyltetrahydrofolate + H2O <=> 10-Formyltetrahydrofolate + H+ (R01655, EC 3.5.4.9). Catalysed by methylenetetrahydrofolate dehydrogenase (NADP+) / methenyltetrahydrofolate cyclohydrolase: Msip34_0076.
5,10-Methenyltetrahydrofolate <=> 5,10-Methylenetetrahydrofolate. 5,10-Methylenetetrahydrofolate + NADP+ <=> 5,10-Methenyltetrahydrofolate + NADPH (R01220, EC 1.5.1.5). Catalysed by methylenetetrahydrofolate dehydrogenase (NADP+) / methenyltetrahydrofolate cyclohydrolase: Msip34_0076.
5,10-Methylenetetrahydrofolate <=> 5-Methyltetrahydrofolate. 5-Methyltetrahydrofolate + NAD+ <=> 5,10-Methylenetetrahydrofolate + NADH + H+ (R07168, EC 1.5.1.54). Catalysed by methylenetetrahydrofolate reductase (NADH): Msip34_0180.
L-Aspartate <=> 4-Phospho-L-aspartate. ATP + L-Aspartate <=> ADP + 4-Phospho-L-aspartate (R00480, EC 2.7.2.4). Catalysed by aspartate kinase: Msip34_2194.
4-Phospho-L-aspartate <=> L-Aspartate 4-semialdehyde. L-Aspartate 4-semialdehyde + Orthophosphate + NADP+ <=> 4-Phospho-L-aspartate + NADPH + H+ (R02291, EC 1.2.1.11). Catalysed by aspartate-semialdehyde dehydrogenase: Msip34_1550.
L-Ribulose 5-phosphate <=> D-Xylulose 5-phosphate (R05850, EC 5.1.3.4). Catalysed by L-ribulose-5-phosphate 4-epimerase: Msip34_0099.
(S)-Malate <=> Pyruvate + CO2. (S)-Malate + NADP+ <=> Pyruvate + CO2 + NADPH + H+ (R00216, EC 1.1.1.40). Catalysed by malate dehydrogenase (oxaloacetate-decarboxylating)(NADP+): Msip34_2203.
Sulfate <=> Adenylyl sulfate. ATP + Sulfate <=> Diphosphate + Adenylyl sulfate (R00529, EC 2.7.7.4). Catalysed by sulfate adenylyltransferase subunit 1: Msip34_1521; sulfate adenylyltransferase subunit 2: Msip34_1520.
3'-Phosphoadenylyl sulfate <=> Sulfite. Thioredoxin + 3'-Phosphoadenylyl sulfate <=> Thioredoxin disulfide + Sulfite + Adenosine 3',5'-bisphosphate (R02021, EC 1.8.4.8). Catalysed by phosphoadenosine phosphosulfate reductase: Msip34_1519.
Sulfite <=> Hydrogen sulfide. Hydrogen sulfide + 3 NADP+ + 3 H2O <=> Sulfite + 3 NADPH + 3 H+ (R00858, EC 1.8.1.2). Catalysed by sulfite reductase (NADPH) hemoprotein beta-component: Msip34_1517.
Methanol <=> Formaldehyde. Methanol + 2 Ferricytochrome cL <=> Formaldehyde + 2 Ferrocytochrome cL + 2 H+ (R01146, EC 1.1.2.10, 1.1.2.7). Catalysed by methanol dehydrogenase (cytochrome c) subunit 1: Msip34_0734; methanol dehydrogenase (cytochrome c) subunit 2: Msip34_0737; lanthanide-dependent methanol dehydrogenase: Msip34_0016, Msip34_1813, Msip34_2348, Msip34_2549.
Thiosulfate <=> Sulfate. Thiosulfate + 5 H2O + 8 Ferricytochrome c <=> 2 Sulfate + 8 Ferrocytochrome c + 10 H+ (R10151). Catalysed by sulfur-oxidizing protein SoxY: Msip34_0213, Msip34_2335; sulfur-oxidizing protein SoxZ: Msip34_0214.
Hydrogen sulfide <=> Sulfur. Hydrogen sulfide + 2 Ferricytochrome c <=> Sulfur + 2 Ferrocytochrome c + 2 H+ (R09499, EC 1.8.2.3). Catalysed by sulfide dehydrogenase [flavocytochrome c] flavoprotein chain: Msip34_0900; cytochrome subunit of sulfide dehydrogenase: Msip34_0899.
(Z)-But-2-ene-1,2,3-tricarboxylate <=> (2S,3R)-3-Hydroxybutane-1,2,3-tricarboxylate. (2S,3R)-3-Hydroxybutane-1,2,3-tricarboxylate <=> (Z)-But-2-ene-1,2,3-tricarboxylate + H2O (R04425, EC 4.2.1.99). Catalysed by aconitate hydratase 2 / 2-methylisocitrate dehydratase: Msip34_0996.
(S)-Malate <=> Oxaloacetate. (S)-Malate + Quinone <=> Oxaloacetate + Hydroquinone (R00361, EC 1.1.5.4). Catalysed by malate dehydrogenase (quinone): Msip34_0010.
Acetaldehyde <=> Acetate. Acetaldehyde + NADP+ + H2O <=> Acetate + NADPH + H+ (R00711, EC 1.2.1.-). Catalysed by aldehyde dehydrogenase: Msip34_1176.
Pyruvate <=> Phosphoenolpyruvate. ATP + Pyruvate <=> ADP + Phosphoenolpyruvate (R00200, EC 2.7.1.40). Catalysed by pyruvate kinase: Msip34_0486.
Pyruvate <=> Acetyl-CoA. Pyruvate + CoA + NAD+ <=> Acetyl-CoA + CO2 + NADH + H+ (R00209, EC 1.2.1.104). Catalysed by pyruvate dehydrogenase E1 component: Msip34_0659; dihydrolipoyl dehydrogenase: Msip34_0657; pyruvate dehydrogenase E2 component (dihydrolipoyllysine-residue acetyltransferase): Msip34_0658.
L-Glutamate <=> L-Glutamine. 2 L-Glutamate + NADP+ <=> L-Glutamine + 2-Oxoglutarate + NADPH + H+ (R00114, EC 1.4.1.13). Catalysed by glutamate synthase (NADPH) large chain: Msip34_2803; glutamate synthase (NADPH) small chain: Msip34_2804.
2-Oxoglutarate <=> Succinyl-CoA. 2-Oxoglutarate + CoA + NAD+ <=> Succinyl-CoA + CO2 + NADH + H+ (R08549, EC 1.2.1.105). Catalysed by dihydrolipoyl dehydrogenase: Msip34_0657.
4-Aminobutanoate <=> Succinate semialdehyde. 4-Aminobutanoate + 2-Oxoglutarate <=> Succinate semialdehyde + L-Glutamate (R01648, EC 2.6.1.19). Catalysed by 4-aminobutyrate aminotransferase / (S)-3-amino-2-methylpropionate transaminase / 5-aminovalerate transaminase: Msip34_1203.
L-Glutamate <=> L-Glutamyl-tRNA(Glu). tRNA(Glu) + L-Glutamate + ATP <=> L-Glutamyl-tRNA(Glu) + Diphosphate + AMP (R05578, EC 6.1.1.17). Catalysed by glutamyl-tRNA synthetase: Msip34_1693.
L-Glutamyl-tRNA(Glu) <=> (S)-4-Amino-5-oxopentanoate. L-Glutamyl-tRNA(Glu) + NADPH + H+ <=> (S)-4-Amino-5-oxopentanoate + tRNA(Glu) + NADP+ (R04109, EC 1.2.1.70). Catalysed by glutamyl-tRNA reductase: Msip34_2517.
(S)-4-Amino-5-oxopentanoate <=> 5-Aminolevulinate. 5-Aminolevulinate <=> (S)-4-Amino-5-oxopentanoate (R02272, EC 5.4.3.8). Catalysed by glutamate-1-semialdehyde 2,1-aminomutase: Msip34_2802.
5-Aminolevulinate <=> Porphobilinogen. 2 5-Aminolevulinate <=> Porphobilinogen + 2 H2O (R00036, EC 4.2.1.24). Catalysed by porphobilinogen synthase: Msip34_2509.
Porphobilinogen <=> Hydroxymethylbilane. 4 Porphobilinogen + H2O <=> Hydroxymethylbilane + 4 Ammonia (R00084, EC 2.5.1.61). Catalysed by hydroxymethylbilane synthase: Msip34_0034.
Hydroxymethylbilane <=> Uroporphyrinogen III. Hydroxymethylbilane <=> Uroporphyrinogen III + H2O (R03165, EC 4.2.1.75). Catalysed by uroporphyrinogen-III synthase: Msip34_0033.
Uroporphyrinogen III <=> Precorrin 2. 2 S-Adenosyl-L-methionine + Uroporphyrinogen III <=> 2 S-Adenosyl-L-homocysteine + Precorrin 2 (R03194, EC 2.1.1.107). Catalysed by uroporphyrin-III C-methyltransferase / precorrin-2 dehydrogenase / sirohydrochlorin ferrochelatase: Msip34_2114; uroporphyrin-III C-methyltransferase: Msip34_0349; uroporphyrin-III C-methyltransferase: Msip34_0032.
Precorrin 2 <=> Sirohydrochlorin. Precorrin 2 + NAD+ <=> Sirohydrochlorin + NADH + H+ (R03947, EC 1.3.1.76). Catalysed by uroporphyrin-III C-methyltransferase / precorrin-2 dehydrogenase / sirohydrochlorin ferrochelatase: Msip34_2114.
D-Ribose 5-phosphate <=> 5-Phospho-alpha-D-ribose 1-diphosphate. ATP + D-Ribose 5-phosphate <=> AMP + 5-Phospho-alpha-D-ribose 1-diphosphate (R01049, EC 2.7.6.1). Catalysed by ribose-phosphate pyrophosphokinase: Msip34_2011.
D-Lysine <=> 6-Amino-2-oxohexanoate. D-Lysine + 2-Oxo acid <=> 6-Amino-2-oxohexanoate + D-Amino acid (R02851, EC 2.6.1.21). Catalysed by D-alanine transaminase: Msip34_2540.
L-Serine <=> O-Acetyl-L-serine. L-Serine + Acetyl-CoA <=> O-Acetyl-L-serine + CoA (R00586, EC 2.3.1.30). Catalysed by serine O-acetyltransferase: Msip34_1845, Msip34_2155.
Hydrogen sulfide + O-Acetyl-L-serine <=> Acetate + L-Cysteine. O-Acetyl-L-serine + Hydrogen sulfide <=> L-Cysteine + Acetate (R00897, EC 2.5.1.47). Catalysed by cysteine synthase: Msip34_0648.
L-Serine <=> 5,10-Methylenetetrahydromethanopterin. L-Serine + 5,6,7,8-Tetrahydromethanopterin <=> 5,10-Methylenetetrahydromethanopterin + Glycine + H2O (R09099, EC 2.1.2.1). Catalysed by glycine hydroxymethyltransferase: Msip34_0832.
5,10-Methylenetetrahydromethanopterin <=> 5,10-Methenyltetrahydromethanopterin. 5,10-Methylenetetrahydromethanopterin + NADP+ <=> 5,10-Methenyltetrahydromethanopterin + NADPH (R08059, EC 1.5.1.-). Catalysed by methylene-tetrahydromethanopterin dehydrogenase: Msip34_1504.
2-Phospho-D-glycerate <=> 3-Phospho-D-glycerate (R01518, EC 5.4.2.12). Catalysed by 2,3-bisphosphoglycerate-independent phosphoglycerate mutase: Msip34_0551.
alpha-D-Glucose 6-phosphate <=> beta-D-Fructose 6-phosphate (R02740, EC 5.3.1.9). Catalysed by glucose-6-phosphate isomerase: Msip34_1269.
Formate <=> CO2. Formate + NAD+ <=> H+ + CO2 + NADH (R00519, EC 1.17.1.9). Catalysed by formate dehydrogenase major subunit: Msip34_1179; formate dehydrogenase iron-sulfur subunit: Msip34_1178; formate dehydrogenase subunit delta: Msip34_1181; formate dehydrogenase subunit gamma: Msip34_1177.
Formylmethanofuran <=> Formate. Formylmethanofuran + H2O <=> Formate + Methanofuran (R08060, EC 1.2.7.12). Catalysed by formylmethanofuran dehydrogenase subunit A: Msip34_1507; formylmethanofuran dehydrogenase subunit B: Msip34_1506; formylmethanofuran dehydrogenase subunit C: Msip34_1509.
Formaldehyde <=> 5,10-Methylenetetrahydromethanopterin. 5,6,7,8-Tetrahydromethanopterin + Formaldehyde <=> 5,10-Methylenetetrahydromethanopterin + H2O (R08058, EC 4.2.1.147). Catalysed by 5,6,7,8-tetrahydromethanopterin hydro-lyase: Msip34_1495, Msip34_1496, Msip34_2416, Msip34_2608.
Methylamine <=> N-Methyl-L-glutamate. Methylamine + L-Glutamate <=> Ammonia + N-Methyl-L-glutamate (R01586, EC 2.1.1.21). Catalysed by methylamine---glutamate N-methyltransferase subunit A: Msip34_2423; methylamine---glutamate N-methyltransferase subunit B: Msip34_2422; methylamine---glutamate N-methyltransferase subunit C: Msip34_2421.
L-Aspartate 4-semialdehyde <=> (2S,4S)-4-Hydroxy-2,3,4,5-tetrahydrodipicolinate. L-Aspartate 4-semialdehyde + Pyruvate <=> (2S,4S)-4-Hydroxy-2,3,4,5-tetrahydrodipicolinate + H2O (R10147, EC 4.3.3.7). Catalysed by 4-hydroxy-tetrahydrodipicolinate synthase: Msip34_1333, Msip34_1799.
L-2,4-Diaminobutanoate <=> 1,3-Diaminopropane. L-2,4-Diaminobutanoate <=> 1,3-Diaminopropane + CO2 (R07650, EC 4.1.1.86). Catalysed by L-2,4-diaminobutyrate decarboxylase: Msip34_0689.
Dimethylamine <=> Methylamine. Dimethylamine + H2O + Electron-transferring flavoprotein <=> Methylamine + Formaldehyde + Reduced electron-transferring flavoprotein (R01588, EC 1.5.8.1). Catalysed by dimethylamine/trimethylamine dehydrogenase: Msip34_2459.
Trimethylamine <=> Dimethylamine. Trimethylamine + H2O + Electron-transferring flavoprotein <=> Dimethylamine + Formaldehyde + Reduced electron-transferring flavoprotein (R02511, EC 1.5.8.2). Catalysed by dimethylamine/trimethylamine dehydrogenase: Msip34_2459.
Urea <=> HCO3- + Ammonia. Urea + 2 H2O <=> HCO3- + 2 Ammonia (R13420, EC 3.5.1.5). Catalysed by urease subunit alpha: Msip34_0705; urease subunit beta: Msip34_0704; urease subunit gamma: Msip34_0703.
Ammonia <=> L-Glutamine. ATP + L-Glutamate + Ammonia <=> ADP + Orthophosphate + L-Glutamine (R00253, EC 6.3.1.2). Catalysed by glutamine synthetase: Msip34_0949, Msip34_2424, Msip34_2492.
3'-Phosphoadenylyl sulfate <=> Adenylyl sulfate. 3'-Phosphoadenylyl sulfate + H2O <=> Adenylyl sulfate + Orthophosphate (R00508, EC 3.1.3.7). Catalysed by 3'(2'), 5'-bisphosphate nucleotidase: Msip34_1319.
O-Succinyl-L-homoserine + Hydrogen sulfide <=> L-Homocysteine + Succinate (R01288, EC 2.5.1.-). Catalysed by O-succinylhomoserine sulfhydrylase: Msip34_1539.
D-Glucose 1-phosphate <=> UDP-glucose. UTP + D-Glucose 1-phosphate <=> Diphosphate + UDP-glucose (R00289, EC 2.7.7.9). Catalysed by UTP--glucose-1-phosphate uridylyltransferase: Msip34_1819.
UDP-glucose <=> UDP-glucuronate. UDP-glucose + H2O + 2 NAD+ <=> UDP-glucuronate + 2 NADH + 2 H+ (R00286, EC 1.1.1.22). Catalysed by UDPglucose 6-dehydrogenase: Msip34_1725, Msip34_1812.
O-Phospho-L-serine <=> L-Serine. O-Phospho-L-serine + H2O <=> L-Serine + Orthophosphate (R00582, EC 3.1.3.3). Catalysed by phosphoserine phosphatase: Msip34_0904.
Ethanol <=> Acetaldehyde. Ethanol + NADP+ <=> Acetaldehyde + NADPH + H+ (R00746, EC 1.1.1.2). Catalysed by alcohol dehydrogenase (NADP+): Msip34_0526.
D-Fructose 1-phosphate <=> Glycerone phosphate. D-Fructose 1-phosphate <=> Glycerone phosphate + D-Glyceraldehyde (R02568, EC 4.1.2.13). Catalysed by fructose-bisphosphate aldolase, class II: Msip34_0487.
D-Glucono-1,5-lactone <=> D-Gluconic acid. D-Glucono-1,5-lactone + H2O <=> D-Gluconic acid (R01519, EC 3.1.1.17). Catalysed by gluconolactonase: Msip34_0903.
beta-D-Glucose <=> beta-D-Glucose 6-phosphate. ATP + beta-D-Glucose <=> ADP + beta-D-Glucose 6-phosphate (R01600, EC 2.7.1.2). Catalysed by glucokinase: Msip34_1274.
alpha-D-Glucose <=> alpha-D-Glucose 6-phosphate. ATP + alpha-D-Glucose <=> ADP + alpha-D-Glucose 6-phosphate (R01786, EC 2.7.1.2). Catalysed by glucokinase: Msip34_1274.
D-Glucose 1-phosphate <=> alpha-D-Glucose 6-phosphate (R00959, EC 5.4.2.2). Catalysed by phosphoglucomutase: Msip34_0822; phosphomannomutase / phosphoglucomutase: Msip34_0827.
L-Homoserine <=> O-Phospho-L-homoserine. ATP + L-Homoserine <=> ADP + O-Phospho-L-homoserine (R01771, EC 2.7.1.39). Catalysed by homoserine kinase type II: Msip34_0391.
O-Phospho-L-homoserine <=> L-Threonine. O-Phospho-L-homoserine + H2O <=> L-Threonine + Orthophosphate (R01466, EC 4.2.3.1). Catalysed by threonine synthase: Msip34_0876.
L-Homoserine <=> L-Aspartate 4-semialdehyde. L-Homoserine + NAD+ <=> L-Aspartate 4-semialdehyde + NADH + H+ (R01773, EC 1.1.1.3). Catalysed by homoserine dehydrogenase: Msip34_0875.
L-Homoserine <=> L-Aspartate 4-semialdehyde. L-Homoserine + NADP+ <=> L-Aspartate 4-semialdehyde + NADPH + H+ (R01775, EC 1.1.1.3). Catalysed by homoserine dehydrogenase: Msip34_0875.
L-Homoserine <=> O-Succinyl-L-homoserine. Succinyl-CoA + L-Homoserine <=> CoA + O-Succinyl-L-homoserine (R01777, EC 2.3.1.46). Catalysed by homoserine O-acetyltransferase/O-succinyltransferase: Msip34_2523.
epsilon-Caprolactone <=> 6-Hydroxyhexanoic acid. epsilon-Caprolactone + H2O <=> 6-Hydroxyhexanoic acid (R03751, EC 3.1.1.17). Catalysed by gluconolactonase: Msip34_0903.
N-Succinyl-LL-2,6-diaminoheptanedioate <=> LL-2,6-Diaminoheptanedioate. N-Succinyl-LL-2,6-diaminoheptanedioate + H2O <=> Succinate + LL-2,6-Diaminoheptanedioate (R02734, EC 3.5.1.18). Catalysed by succinyl-diaminopimelate desuccinylase: Msip34_0930.
LL-2,6-Diaminoheptanedioate <=> meso-2,6-Diaminoheptanedioate (R02735, EC 5.1.1.7). Catalysed by diaminopimelate epimerase: Msip34_0174.
meso-2,6-Diaminoheptanedioate <=> L-Lysine. meso-2,6-Diaminoheptanedioate <=> L-Lysine + CO2 (R00451, EC 4.1.1.20). Catalysed by diaminopimelate decarboxylase: Msip34_2600.
L-Fuculose 1-phosphate <=> (S)-Lactaldehyde + Glycerone phosphate. L-Fuculose 1-phosphate <=> Glycerone phosphate + (S)-Lactaldehyde (R02262, EC 4.1.2.17). Catalysed by L-fuculose-phosphate aldolase: Msip34_0855.
O-Phospho-L-serine <=> 3-Phosphonooxypyruvate. O-Phospho-L-serine + 2-Oxoglutarate <=> 3-Phosphonooxypyruvate + L-Glutamate (R04173, EC 2.6.1.52). Catalysed by phosphoserine aminotransferase: Msip34_1534.
2,3,4,5-Tetrahydrodipicolinate <=> (2S,4S)-4-Hydroxy-2,3,4,5-tetrahydrodipicolinate. 2,3,4,5-Tetrahydrodipicolinate + NAD+ + H2O <=> (2S,4S)-4-Hydroxy-2,3,4,5-tetrahydrodipicolinate + NADH + H+ (R04198, EC 1.17.1.8). Catalysed by 4-hydroxy-tetrahydrodipicolinate reductase: Msip34_1880.
2,3,4,5-Tetrahydrodipicolinate <=> (2S,4S)-4-Hydroxy-2,3,4,5-tetrahydrodipicolinate. 2,3,4,5-Tetrahydrodipicolinate + NADP+ + H2O <=> (2S,4S)-4-Hydroxy-2,3,4,5-tetrahydrodipicolinate + NADPH + H+ (R04199, EC 1.17.1.8). Catalysed by 4-hydroxy-tetrahydrodipicolinate reductase: Msip34_1880.
Protoanemonin <=> cis-Acetylacrylate. Protoanemonin + H2O <=> cis-Acetylacrylate (R05510, EC 3.1.1.45). Catalysed by carboxymethylenebutenolidase: Msip34_2756.
2,3,4,5-Tetrahydrodipicolinate <=> N-Succinyl-2-L-amino-6-oxoheptanedioate. Succinyl-CoA + 2,3,4,5-Tetrahydrodipicolinate + H2O <=> CoA + N-Succinyl-2-L-amino-6-oxoheptanedioate (R04365, EC 2.3.1.117). Catalysed by 2,3,4,5-tetrahydropyridine-2,6-dicarboxylate N-succinyltransferase: Msip34_0932.
N-Succinyl-LL-2,6-diaminoheptanedioate <=> N-Succinyl-2-L-amino-6-oxoheptanedioate. N-Succinyl-LL-2,6-diaminoheptanedioate + 2-Oxoglutarate <=> N-Succinyl-2-L-amino-6-oxoheptanedioate + L-Glutamate (R04475, EC 2.6.1.17). Catalysed by acetylornithine/N-succinyldiaminopimelate aminotransferase: Msip34_1561; N-succinyldiaminopimelate aminotransferase: Msip34_1291.
cis-4-Carboxymethylenebut-2-en-4-olide <=> 2-Maleylacetate. cis-4-Carboxymethylenebut-2-en-4-olide + H2O <=> 2-Maleylacetate (R03893, EC 3.1.1.45). Catalysed by carboxymethylenebutenolidase: Msip34_2756.
2-Chloroethanol <=> Chloroacetaldehyde. 2-Chloroethanol + 2 Ferricytochrome cL <=> Chloroacetaldehyde + 2 Ferrocytochrome cL + 2 H+ (R09128, EC 1.1.2.7). Catalysed by methanol dehydrogenase (cytochrome c) subunit 1: Msip34_0734; methanol dehydrogenase (cytochrome c) subunit 2: Msip34_0737.
cis-2-Chloro-4-carboxymethylenebut-2-en-1,4-olide <=> 2-Chloromaleylacetate. cis-2-Chloro-4-carboxymethylenebut-2-en-1,4-olide + H2O <=> 2-Chloromaleylacetate (R05511, EC 3.1.1.45). Catalysed by carboxymethylenebutenolidase: Msip34_2756.
trans-4-Carboxymethylenebut-2-en-4-olide <=> 2-Maleylacetate. trans-4-Carboxymethylenebut-2-en-4-olide + H2O <=> 2-Maleylacetate (R06838, EC 3.1.1.45). Catalysed by carboxymethylenebutenolidase: Msip34_2756.
2,5-Dichloro-carboxymethylenebut-2-en-4-olide <=> 2,5-Dichloro-4-oxohex-2-enedioate. 2,5-Dichloro-carboxymethylenebut-2-en-4-olide + H2O <=> 2,5-Dichloro-4-oxohex-2-enedioate (R06835, EC 3.1.1.45). Catalysed by carboxymethylenebutenolidase: Msip34_2756.
Trinitrotoluene <=> 4-Hydroxylamino-2,6-dinitrotoluene. Trinitrotoluene + 2 NADPH + 2 H+ <=> 4-Hydroxylamino-2,6-dinitrotoluene + 2 NADP+ + H2O (R08014, EC 1.-.-.-). Catalysed by N-ethylmaleimide reductase: Msip34_0981.
Trinitrotoluene <=> 4-Hydroxylamino-2,6-dinitrotoluene. Trinitrotoluene + 2 NADH + 2 H+ <=> 4-Hydroxylamino-2,6-dinitrotoluene + 2 NAD+ + H2O (R08017, EC 1.-.-.-). Catalysed by N-ethylmaleimide reductase: Msip34_0981.
Trinitrotoluene <=> 2-Hydroxylamino-4,6-dinitrotoluene. Trinitrotoluene + 2 NADH + 2 H+ <=> 2-Hydroxylamino-4,6-dinitrotoluene + 2 NAD+ + H2O (R08042, EC 1.-.-.-). Catalysed by N-ethylmaleimide reductase: Msip34_0981.
5-Fluoromuconolactone <=> 2-Maleylacetate. 5-Fluoromuconolactone + H2O <=> 2-Maleylacetate + Hydrofluoric acid (R08120, EC 3.1.1.45). Catalysed by carboxymethylenebutenolidase: Msip34_2756.
4-Fluoromuconolactone <=> 2-Maleylacetate. 4-Fluoromuconolactone + H2O <=> 2-Maleylacetate + Hydrofluoric acid (R08121, EC 3.1.1.45). Catalysed by carboxymethylenebutenolidase: Msip34_2756.
Ethanol <=> Acetaldehyde. Ethanol + 2 Ferricytochrome cL <=> Acetaldehyde + 2 Ferrocytochrome cL + 2 H+ (R09127, EC 1.1.2.7). Catalysed by methanol dehydrogenase (cytochrome c) subunit 1: Msip34_0734; methanol dehydrogenase (cytochrome c) subunit 2: Msip34_0737.
2,3,5-Trichlorodienelactone <=> 2,3,5-Trichloromaleylacetate. 2,3,5-Trichlorodienelactone + H2O <=> 2,3,5-Trichloromaleylacetate (R09136, EC 3.1.1.45). Catalysed by carboxymethylenebutenolidase: Msip34_2756.
3-Chloro-2-methyldienelactone <=> 3-Chloro-2-methylmaleylacetate. 3-Chloro-2-methyldienelactone + H2O <=> 3-Chloro-2-methylmaleylacetate (R09220, EC 3.1.1.45). Catalysed by carboxymethylenebutenolidase: Msip34_2756.
2-Chloro-5-methyl-cis-dienelactone <=> 2-Chloro-5-methylmaleylacetate. 2-Chloro-5-methyl-cis-dienelactone + H2O <=> 2-Chloro-5-methylmaleylacetate (R09222, EC 3.1.1.45). Catalysed by carboxymethylenebutenolidase: Msip34_2756.
Methanesulfonic acid <=> Sulfite. Methanesulfonic acid + Reduced FMN + Oxygen <=> FMN + Sulfite + H2O + Formaldehyde (R10206, EC 1.14.14.34, 1.14.14.5). Catalysed by FMN reductase: Msip34_1948, Msip34_1969; alkanesulfonate monooxygenase: Msip34_0121, Msip34_0122, Msip34_1956.
Furfural <=> 2-Furoate. Furfural + H2O + Oxygen <=> 2-Furoate + Hydrogen peroxide (R10212). Catalysed by 5-(hydroxymethyl)furfural/furfural oxidase: Msip34_0111.
5-Hydroxymethyl-2-furaldehyde <=> 2,5-Furandicarboxylate. 5-Hydroxymethyl-2-furaldehyde + 3 Oxygen + 2 H2O <=> 2,5-Furandicarboxylate + 3 Hydrogen peroxide (R10858, EC 1.1.3.47). Catalysed by 5-(hydroxymethyl)furfural/furfural oxidase: Msip34_0111.
Guanidine <=> Carboxyguanidine. ATP + Guanidine + HCO3- <=> ADP + Orthophosphate + Carboxyguanidine (R13626, EC 6.3.4.26). Catalysed by urea/guanidine carboxylase: Msip34_0953.

[Other genes on the map]
Msip34_1853: ferredoxin, 2Fe-2S type, ISC system [K04755]
Msip34_0735: extracellular solute-binding protein family 3 [K16254]
Msip34_2347: extracellular solute-binding protein family 3 [K16254]
Msip34_0015: cytochrome c class I [K16255]
Msip34_0736: cytochrome c class I [K16255]
Msip34_2345: cytochrome c class I [K16255]
Msip34_2694: MxaA protein, putative [K16256]
Msip34_0867: von Willebrand factor type A [K16257]
Msip34_0742: MxaK protein, putative [K16258]
Msip34_0866: conserved hypothetical protein [K16258]
Msip34_2696: conserved hypothetical protein [K16258]
Msip34_0743: MxaL protein, putative [K16259]
Msip34_0865: von Willebrand factor type A [K16259]
Msip34_2697: von Willebrand factor, type A [K16259]
Msip34_0744: MxaD protein, putative [K16260]
Msip34_1947: Luciferase-like monooxygenase [K17228; EC 1.14.14.35]

[Modules complete in this genome]
Pentose phosphate pathway (Pentose phosphate cycle) (M00004)
Pentose phosphate pathway, oxidative phase, glucose-6P => ribulose-5P (M00006)
Pentose phosphate pathway, non-oxidative phase, fructose-6P => ribose-5P (M00007)
Entner-Doudoroff pathway, glucose-6P => glyceraldehyde-3P + pyruvate (M00008)
Assimilatory nitrate reduction, nitrate => ammonia (M00531)
Pentose phosphate pathway, archaea, fructose-6P => ribose-5P (M00580)
Sulfide oxidation, sulfide => sulfur (M00985)
